One subsystem of 515621.3 (emmamglass/PATHGENN), a genome-scale metabolic model of Clostridium botulinum Ba4 str. 657: 4 reactions and 1 gene.
The model file names no subsystems; reactions are grouped by the subsystem or pathway that their identifiers have in BiGG, VMH, KEGG or MetaCyc, so a group may be only a fragment of its pathway.

reaction | equation | compartment | EC | gene rule | PMID
(-)-Limonene,NADPH:oxygen oxidoreductase (6-hydroxylating) | Limonene + NADPH + O2 + H+ -> (-)-trans-Carveol + H2O + NADP | cytosol | 1.14.13.48 | ag:AAC25032 | -
Carveol Dehydrogenase | NADP + (-)-trans-Carveol <-> Carvol + NADPH + H+ | cytosol | 1.1.1.243 | ag:AAC25032 | -
(-)-Limonene,NADPH:oxygen oxidoreductase (7-hydroxylating) | NADPH + O2 + H+ + Limonene -> Perillyl alcohol + H2O + NADP | cytosol | 1.14.13.49 | ag:AAC25032 | -
Geranyl-Diphosphate Diphosphate-Lyase [Cyclizing, (-)-Endo-Fenchol-Forming] | H2O + Geranyldiphosphate <-> Fenchyl alcohol + PPi + H+ | cytosol | 4.2.3.10 | - | -

Subsystem: Monoterpenoid biosynthesis